Terpenoid backbone biosynthesis in an organism or community that the file does not name
Subsystem of 2015_01_13_model (marichards/methanococcus), a genome-scale metabolic model of an organism or community that the file does not name. It holds 10 reactions and 5 genes.
The model file names no subsystems; reactions are grouped by the subsystem or pathway that their identifiers have in BiGG, VMH, KEGG or MetaCyc, so a group may be only a fragment of its pathway.

reaction | equation | compartment | EC | gene rule | PMID
rxn13477_c0: Hexaprenyl-pyrophosphate-synthase | 3 PPi + all-trans-Hexaprenyl_diphosphate -> 3 Isopentenyldiphosphate + Farnesyldiphosphate | cytosol | 2.5.1.83 | - | -
rxn01486_c0: trans,trans-Farnesyl-diphosphate:isopentenyl-diphosphate | Isopentenyldiphosphate + Farnesyldiphosphate -> PPi + Geranylgeranyl_diphosphate | cytosol | 2.5.1.29 | mmp0045 | -
rxn01466_c0: Geranyl-diphosphate:isopentenyl-diphosphate geranyltrans-transferase | Isopentenyldiphosphate + Geranyldiphosphate <-> PPi + Farnesyldiphosphate | cytosol | 2.5.1.1, 2.5.1.10, 2.5.1.29 | mmp0045 and mmp0045 and mmp0045 | -
rxn04308_c0: di-trans,poly-cis-Decaprenyl-diphosphate:isopentenyl-diphosphate | 7 Isopentenyldiphosphate + trans_trans_cis-Geranylgeranyl_diphosphate -> 7 PPi + Bactoprenyl_diphosphate | cytosol | 2.5.1.31 | mmp1345 | -
rxn00830_c0: Isopentenyl-diphosphate delta3-delta2-isomerase | Isopentenyldiphosphate <-> DMAPP | cytosol | 5.3.3.2 | mmp0043 | -
rxn01213_c0: Dimethylallyl-diphosphate:isopentenyl-diphosphate | Isopentenyldiphosphate + DMAPP <-> PPi + Geranyldiphosphate | cytosol | 2.5.1.1, 2.5.1.10, 2.5.1.29 | mmp0045 and mmp0045 and mmp0045 | -
rxn01501_c0: (R)-Mevalonate:NADP+ oxidoreductase (CoA acylating) | 2 H + 2 NADPH + HMG-CoA -> CoA + 2 NADP + Mevalonic_acid | cytosol | 1.1.1.34 | mmp0087 | -
rxn01607_c0: ATP:(R)-mevalonate 5-phosphotransferase | ATP + Mevalonic_acid <-> ADP + 5-phosphomevalonate | cytosol | 2.7.1.36 | mmp1335 | -
rxn02322_c0: ATP:(R)-5-phosphomevalonate phosphotransferase | ATP + 5-phosphomevalonate -> ADP + 5-diphosphomevalonate | cytosol | 2.7.4.2 | mmp1335 | -
rxn00829_c0: ATP:(R)-5-diphosphomevalonate carboxy-lyase (dehydrating) | ATP + 5-diphosphomevalonate -> CO2 + Phosphate + ADP + Isopentenyldiphosphate | cytosol | 4.1.1.33 | - | -